Pathway: Microbial metabolism in diverse environments - Rhodococcoides fascians D188 (part 1 of 2)
KEGG pathway rfa01120
Organism: Rhodococcoides fascians D188 (Prokaryotes > Bacteria > Actinomycetota > Rhodococcoides)
The steps and any description are KEGG's general ones. This genome's genes are matched to them by orthology.
Class: Pathway map

[Pentose phosphate pathway (Pentose phosphate cycle) (module M00004, complete in this genome)]
1) beta-D-Glucose 6-phosphate <=> D-Glucono-1,5-lactone 6-phosphate. beta-D-Glucose 6-phosphate + NADP+ <=> D-Glucono-1,5-lactone 6-phosphate + NADPH + H+ (R02736, EC 1.1.1.363, 1.1.1.49). Catalysed by glucose-6-phosphate 1-dehydrogenase: zwf (A3L23_02715), zwf2 (A3L23_04344), zwf1_2 (A3L23_04552). Alternatively: beta-D-Glucose 6-phosphate + NAD+ <=> D-Glucono-1,5-lactone 6-phosphate + NADH + H+ (R10907, EC 1.1.1.363). Catalysed by glucose-6-phosphate 1-dehydrogenase: zwf, zwf2, zwf1_2.
2) D-Glucono-1,5-lactone 6-phosphate <=> 6-Phospho-D-gluconate. D-Glucono-1,5-lactone 6-phosphate + H2O <=> 6-Phospho-D-gluconate (R02035, EC 3.1.1.31). Catalysed by 6-phosphogluconolactonase: pgl (A3L23_04346).
3) 6-Phospho-D-gluconate <=> D-Ribulose 5-phosphate. 6-Phospho-D-gluconate + NADP+ <=> D-Ribulose 5-phosphate + CO2 + NADPH + H+ (R01528, EC 1.1.1.44). Catalysed by 6-phosphogluconate dehydrogenase: gntZ (A3L23_01821), gndA (A3L23_04188). Alternatively: 6-Phospho-D-gluconate + NAD+ <=> D-Ribulose 5-phosphate + CO2 + NADH + H+ (R10221, EC 1.1.1.343). Catalysed by 6-phosphogluconate dehydrogenase: gntZ, gndA.
4) D-Ribulose 5-phosphate <=> D-Xylulose 5-phosphate (R01529, EC 5.1.3.1). Catalysed by ribulose-phosphate 3-epimerase: rpe (A3L23_04361).
5) From the product of step 3: D-Ribulose 5-phosphate <=> D-Ribose 5-phosphate. D-Ribose 5-phosphate <=> D-Ribulose 5-phosphate (R01056, EC 5.3.1.6). Catalysed by ribose 5-phosphate isomerase B: rpiB (A3L23_03702).
6) D-Ribose 5-phosphate + D-Xylulose 5-phosphate <=> Sedoheptulose 7-phosphate + D-Glyceraldehyde 3-phosphate. Sedoheptulose 7-phosphate + D-Glyceraldehyde 3-phosphate <=> D-Ribose 5-phosphate + D-Xylulose 5-phosphate (R01641, EC 2.2.1.1). Catalysed by transketolase: fas2_1 (A3L23_01712), tkt (A3L23_04342), fas2_2 (A3L23_04943).
7) Sedoheptulose 7-phosphate + D-Glyceraldehyde 3-phosphate <=> D-Erythrose 4-phosphate + D-Fructose 6-phosphate (R08575, EC 2.2.1.2). Catalysed by transaldolase: tal (A3L23_04343).
8) D-Erythrose 4-phosphate + D-Xylulose 5-phosphate <=> D-Fructose 6-phosphate + D-Glyceraldehyde 3-phosphate. D-Fructose 6-phosphate + D-Glyceraldehyde 3-phosphate <=> D-Erythrose 4-phosphate + D-Xylulose 5-phosphate (R01067, EC 2.2.1.1). Catalysed by transketolase: fas2_1, tkt, fas2_2.
9) D-Fructose 6-phosphate <=> alpha-D-Glucose 6-phosphate. alpha-D-Glucose 6-phosphate <=> D-Fructose 6-phosphate (R13199, EC 5.3.1.9). Catalysed by glucose-6-phosphate isomerase: pgi (A3L23_00618).
10) alpha-D-Glucose 6-phosphate <=> beta-D-Glucose 6-phosphate (R02739, EC 5.3.1.9). Catalysed by glucose-6-phosphate isomerase: pgi.

[Phosphate acetyltransferase-acetate kinase pathway, acetyl-CoA => acetate (module M00579, complete in this genome)]
1) Acetyl-CoA <=> Acetyl phosphate. Acetyl-CoA + Orthophosphate <=> CoA + Acetyl phosphate (R00230, EC 2.3.1.8). Catalysed by phosphate acetyltransferase: pta (A3L23_02646).
2) Acetyl phosphate <=> Acetate. ATP + Acetate <=> ADP + Acetyl phosphate (R00315, EC 2.7.2.1). Catalysed by acetate kinase: ackA (A3L23_02647).

[Reductive pentose phosphate cycle (Calvin cycle) (module M00165, partly present)]
1) CO2 + D-Ribulose 1,5-bisphosphate <=> 3-Phospho-D-glycerate. Reaction R00024. No gene is listed for this step.
2) 3-Phospho-D-glycerate <=> 3-Phospho-D-glyceroyl phosphate. ATP + 3-Phospho-D-glycerate <=> ADP + 3-Phospho-D-glyceroyl phosphate (R01512, EC 2.7.2.3). Catalysed by phosphoglycerate kinase: pgk (A3L23_04350).
3) 3-Phospho-D-glyceroyl phosphate <=> D-Glyceraldehyde 3-phosphate. D-Glyceraldehyde 3-phosphate + Orthophosphate + NAD+ <=> 3-Phospho-D-glyceroyl phosphate + NADH + H+ (R01061, EC 1.2.1.12). Catalysed by glyceraldehyde 3-phosphate dehydrogenase (phosphorylating): gapA (A3L23_04351).
4) D-Glyceraldehyde 3-phosphate <=> Glycerone phosphate (R01015, EC 5.3.1.1). Catalysed by triosephosphate isomerase (TIM): tpiA (A3L23_04349).
5) D-Glyceraldehyde 3-phosphate + Glycerone phosphate <=> D-Fructose 1,6-bisphosphate. D-Fructose 1,6-bisphosphate <=> Glycerone phosphate + D-Glyceraldehyde 3-phosphate (R01068, EC 4.1.2.13). Catalysed by fructose-bisphosphate aldolase, class II: fba_1 (A3L23_00913), fba_2 (A3L23_02579).
6) D-Fructose 1,6-bisphosphate <=> D-Fructose 6-phosphate. D-Fructose 1,6-bisphosphate + H2O <=> D-Fructose 6-phosphate + Orthophosphate (R00762, EC 3.1.3.11). Catalysed by fructose-1,6-bisphosphatase II: glpX (A3L23_03017).
7) D-Fructose 6-phosphate + D-Glyceraldehyde 3-phosphate <=> D-Erythrose 4-phosphate + D-Xylulose 5-phosphate. Reaction R01067 (fas2_1, tkt, fas2_2), as in step 8 of module M00004.
8) D-Erythrose 4-phosphate + Glycerone phosphate <=> Sedoheptulose 1,7-bisphosphate. Sedoheptulose 1,7-bisphosphate <=> Glycerone phosphate + D-Erythrose 4-phosphate (R01829, EC 4.1.2.13). Catalysed by fructose-bisphosphate aldolase, class II: fba_1, fba_2.
9) From the product of step 7: D-Erythrose 4-phosphate + D-Fructose 6-phosphate <=> Sedoheptulose 7-phosphate + D-Glyceraldehyde 3-phosphate. Reaction R08575 (tal), as in step 7 of module M00004.
10) From the product of step 8: Sedoheptulose 1,7-bisphosphate <=> Sedoheptulose 7-phosphate. Reaction R01845. No gene is listed for this step.
11) Sedoheptulose 7-phosphate + D-Glyceraldehyde 3-phosphate <=> D-Ribose 5-phosphate + D-Xylulose 5-phosphate. Reaction R01641 (fas2_1, tkt, fas2_2), as in step 6 of module M00004.
12) D-Ribose 5-phosphate <=> D-Ribulose 5-phosphate. Reaction R01056 (rpiB), as in step 5 of module M00004.
13) From the product of step 11: D-Xylulose 5-phosphate <=> D-Ribulose 5-phosphate. Reaction R01529 (rpe), as in step 4 of module M00004.
14) D-Ribulose 5-phosphate <=> D-Ribulose 1,5-bisphosphate. Reaction R01523. No gene is listed for this step.

[Reductive citrate cycle (Arnon-Buchanan cycle) (module M00173, partly present)]
1) Acetyl-CoA <=> Pyruvate. Reaction R01196 or R10866. No gene is listed for this step.
2) Pyruvate <=> Phosphoenolpyruvate. ATP + Pyruvate + Orthophosphate <=> AMP + Phosphoenolpyruvate + Diphosphate (R00206, EC 2.7.9.1). Catalysed by pyruvate, orthophosphate dikinase: ppdK (A3L23_01009).
3) Phosphoenolpyruvate <=> Oxaloacetate. Orthophosphate + Oxaloacetate <=> H2O + Phosphoenolpyruvate + CO2 (R00345, EC 4.1.1.31). Catalysed by phosphoenolpyruvate carboxylase: ppc (A3L23_04347).
  Alternative to steps 2-3: Pyruvate <=> Oxaloacetate. ATP + Pyruvate + HCO3- <=> ADP + Orthophosphate + Oxaloacetate (R00344, EC 6.4.1.1). Catalysed by pyruvate carboxylase: cfiB_1 (A3L23_00996), cfiB_2 (A3L23_04703).
4) Oxaloacetate <=> (S)-Malate. Reaction R00342. No gene is listed for this step.
5) (S)-Malate <=> Fumarate. (S)-Malate <=> Fumarate + H2O (R01082, EC 4.2.1.2). Catalysed by fumarate hydratase, class II: fumC (A3L23_03016).
6) Fumarate <=> Succinate. Quinone + Succinate <=> Hydroquinone + Fumarate (R02164, EC 1.3.5.1). Catalysed by succinate dehydrogenase flavoprotein subunit: sdhA (A3L23_00132); succinate dehydrogenase iron-sulfur subunit: sdhB (A3L23_00133); succinate dehydrogenase cytochrome b subunit: sdhC (A3L23_00130); succinate dehydrogenase membrane anchor subunit: A3L23_00131.
7) Succinate <=> Succinyl-CoA. ATP + Succinate + CoA <=> ADP + Orthophosphate + Succinyl-CoA (R00405, EC 6.2.1.5). Catalysed by succinyl-CoA synthetase alpha subunit: sucD (A3L23_00611); succinyl-CoA synthetase beta subunit: sucC (A3L23_00612).
8) Succinyl-CoA <=> 2-Oxoglutarate. Reaction R01197. No gene is listed for this step.
9) 2-Oxoglutarate <=> Isocitrate. Isocitrate + NADP+ <=> 2-Oxoglutarate + CO2 + NADPH + H+ (R00267, EC 1.1.1.42). Catalysed by isocitrate dehydrogenase: icd (A3L23_03351).
10) Isocitrate <=> cis-Aconitate. Isocitrate <=> cis-Aconitate + H2O (R01900, EC 4.2.1.3). Catalysed by aconitate hydratase A / 2-methylisocitrate dehydratase: acnA (A3L23_04322).
11) cis-Aconitate <=> Citrate. Citrate <=> cis-Aconitate + H2O (R01325, EC 4.2.1.3). Catalysed by aconitate hydratase A / 2-methylisocitrate dehydratase: acnA.
12) Citrate <=> (3S)-Citryl-CoA. Reaction R01322. No gene is listed for this step.
13) (3S)-Citryl-CoA <=> Oxaloacetate + Acetyl-CoA. Reaction R00354. No gene is listed for this step.

[Phenylacetate degradation, phenylaxetate => acetyl-CoA/succinyl-CoA (module M00878, partly present)]
1) Phenylacetic acid <=> Phenylacetyl-CoA. ATP + Phenylacetic acid + CoA <=> AMP + Diphosphate + Phenylacetyl-CoA (R02539, EC 6.2.1.30). Catalysed by phenylacetate-CoA ligase: paaK (A3L23_02220).
2) Phenylacetyl-CoA <=> 2-(1,2-Epoxy-1,2-dihydrophenyl)acetyl-CoA. Phenylacetyl-CoA + Oxygen + NADPH + H+ <=> 2-(1,2-Epoxy-1,2-dihydrophenyl)acetyl-CoA + H2O + NADP+ (R09838, EC 1.14.13.149). Catalysed by ring-1,2-phenylacetyl-CoA epoxidase subunit PaaA: paaA (A3L23_02225); ring-1,2-phenylacetyl-CoA epoxidase subunit PaaB: paaB (A3L23_02224); ring-1,2-phenylacetyl-CoA epoxidase subunit PaaC: paaC (A3L23_02223); ring-1,2-phenylacetyl-CoA epoxidase subunit PaaD: paaD (A3L23_02222); ring-1,2-phenylacetyl-CoA epoxidase subunit PaaE: paaE (A3L23_02221).
3) 2-(1,2-Epoxy-1,2-dihydrophenyl)acetyl-CoA <=> 2-Oxepin-2(3H)-ylideneacetyl-CoA (R09837, EC 5.3.3.18). Catalysed by 2-(1,2-epoxy-1,2-dihydrophenyl)acetyl-CoA isomerase: paaG_1 (A3L23_02226), paaG_2 (A3L23_04708).
4) 2-Oxepin-2(3H)-ylideneacetyl-CoA <=> 3-Oxo-5,6-dehydrosuberyl-CoA semialdehyde. 2-Oxepin-2(3H)-ylideneacetyl-CoA + H2O <=> 3-Oxo-5,6-dehydrosuberyl-CoA semialdehyde (R09836, EC 3.3.2.12). Catalysed by oxepin-CoA hydrolase / 3-oxo-5,6-dehydrosuberyl-CoA semialdehyde dehydrogenase: paaZ_2 (A3L23_02231).
5) 3-Oxo-5,6-dehydrosuberyl-CoA semialdehyde <=> 3-Oxo-5,6-dehydrosuberyl-CoA. 3-Oxo-5,6-dehydrosuberyl-CoA semialdehyde + NADP+ + H2O <=> 3-Oxo-5,6-dehydrosuberyl-CoA + NADPH + H+ (R09820, EC 1.2.1.91). Catalysed by oxepin-CoA hydrolase / 3-oxo-5,6-dehydrosuberyl-CoA semialdehyde dehydrogenase: paaZ_2.
6) 3-Oxo-5,6-dehydrosuberyl-CoA <=> 5-Carboxy-2-pentenoyl-CoA. 3-Oxo-5,6-dehydrosuberyl-CoA + CoA <=> 5-Carboxy-2-pentenoyl-CoA + Acetyl-CoA (R09839, EC 2.3.1.223). Catalysed by 2-(1,2-epoxy-1,2-dihydrophenyl)acetyl-CoA isomerase: paaG_1, paaG_2.
7) 5-Carboxy-2-pentenoyl-CoA <=> (3S)-3-Hydroxyadipyl-CoA. 5-Carboxy-2-pentenoyl-CoA + H2O <=> (3S)-3-Hydroxyadipyl-CoA (R06942, EC 4.2.1.17). Catalysed by enoyl-CoA hydratase: echA8_2 (A3L23_03257), A3L23_04767; 3-hydroxyacyl-CoA dehydrogenase / enoyl-CoA hydratase / 3-hydroxybutyryl-CoA epimerase: fadB_3 (A3L23_02185), fadJ (A3L23_02334).
8) (3S)-3-Hydroxyadipyl-CoA <=> 3-Oxoadipyl-CoA. (3S)-3-Hydroxyadipyl-CoA + NAD+ <=> 3-Oxoadipyl-CoA + NADH + H+ (R06941, EC 1.1.1.157, 1.1.1.35). Catalysed by 3-hydroxybutyryl-CoA dehydrogenase: hbd_1 (A3L23_00405), fadB2_1 (A3L23_01485), hbd_2 (A3L23_02227), fadB2_2 (A3L23_02747); 3-hydroxyacyl-CoA dehydrogenase / enoyl-CoA hydratase / 3-hydroxybutyryl-CoA epimerase: fadB_3, fadJ.
9) 3-Oxoadipyl-CoA <=> Succinyl-CoA. Succinyl-CoA + Acetyl-CoA <=> CoA + 3-Oxoadipyl-CoA (R00829, EC 2.3.1.16). Catalysed by acetyl-CoA acyltransferase: paaJ_2 (A3L23_04449).

[Lysine degradation, bacteria, L-lysine => glutarate => succinate/acetyl-CoA (module M00957, partly present)]
1) L-Lysine <=> 5-Aminopentanamide. L-Lysine + Oxygen <=> 5-Aminopentanamide + CO2 + H2O (R00449, EC 1.13.12.2). Catalysed by lysine 2-monooxygenase: iaaM (A3L23_00334).
2) 5-Aminopentanamide <=> 5-Aminopentanoate. 5-Aminopentanamide + H2O <=> 5-Aminopentanoate + Ammonia (R02273, EC 3.5.1.30). Catalysed by 5-aminopentanamidase: ramA_1 (A3L23_00335).
3) 5-Aminopentanoate <=> 5-Oxopentanoate. 5-Aminopentanoate + 2-Oxoglutarate <=> 5-Oxopentanoate + L-Glutamate (R02274, EC 2.6.1.48). Catalysed by 4-aminobutyrate aminotransferase / (S)-3-amino-2-methylpropionate transaminase / 5-aminovalerate transaminase: gabT_1 (A3L23_00331).
4) 5-Oxopentanoate <=> Glutarate. 5-Oxopentanoate + NAD+ + H2O <=> Glutarate + NADH + H+ (R02401, EC 1.2.1.20). Catalysed by succinate-semialdehyde dehydrogenase / glutarate-semialdehyde dehydrogenase: sad_1 (A3L23_00330), sad_2 (A3L23_00617), gabD2 (A3L23_01955), gabD1 (A3L23_03349), sad_4 (A3L23_03749).
5) Glutarate + 2-Oxoglutarate <=> (S)-2-Hydroxyglutarate + Succinate. Reaction R12216. No gene is listed for this step.
6) (S)-2-Hydroxyglutarate <=> 2-Oxoglutarate. Reaction R12217. No gene is listed for this step.
7) From the product of step 4: Glutarate <=> Glutaryl-CoA. Reaction R13035. No gene is listed for this step.
8) Glutaryl-CoA <=> Crotonoyl-CoA. Glutaryl-CoA + Electron-transferring flavoprotein <=> Crotonoyl-CoA + Reduced electron-transferring flavoprotein + CO2 (R02488, EC 1.3.8.6). Catalysed by glutaryl-CoA dehydrogenase: acdA_1 (A3L23_00134), acdA_2 (A3L23_00311).
9) Crotonoyl-CoA <=> (S)-3-Hydroxybutanoyl-CoA. (S)-3-Hydroxybutanoyl-CoA <=> Crotonoyl-CoA + H2O (R03026, EC 4.2.1.17). Catalysed by enoyl-CoA hydratase: echA8_2, A3L23_04767; 3-hydroxyacyl-CoA dehydrogenase / enoyl-CoA hydratase / 3-hydroxybutyryl-CoA epimerase: fadB_3, fadJ; enoyl-CoA hydratase: fadB_2 (A3L23_01591).
10) (S)-3-Hydroxybutanoyl-CoA <=> Acetoacetyl-CoA. (S)-3-Hydroxybutanoyl-CoA + NAD+ <=> Acetoacetyl-CoA + NADH + H+ (R01975, EC 1.1.1.35). Catalysed by 3-hydroxyacyl-CoA dehydrogenase / enoyl-CoA hydratase / 3-hydroxybutyryl-CoA epimerase: fadB_3, fadJ.
11) Acetoacetyl-CoA <=> Acetyl-CoA. 2 Acetyl-CoA <=> CoA + Acetoacetyl-CoA (R00238, EC 2.3.1.16, 2.3.1.9). Catalysed by acetyl-CoA C-acetyltransferase: fadA_1 (A3L23_00314), fadI (A3L23_01384), A3L23_02150, fadA_2 (A3L23_02333), A3L23_02960, A3L23_03568, pcaF (A3L23_03716); acetyl-CoA acyltransferase: paaJ_2.

[F420 biosynthesis, archaea (module M00378, partly present)]
1) 5-Amino-6-(1-D-ribitylamino)uracil <=> 5-Amino-5-(4-hydroxybenzyl)-6-(D-ribitylimino)-5,6-dihydrouracil. 5-Amino-6-(1-D-ribitylamino)uracil + L-Tyrosine + S-Adenosyl-L-methionine <=> 5-Amino-5-(4-hydroxybenzyl)-6-(D-ribitylimino)-5,6-dihydrouracil + Iminoglycine + L-Methionine + 5'-Deoxyadenosine (R12161, EC 2.5.1.147). Catalysed by FO synthase: fbiC (A3L23_03076).
2) 5-Amino-5-(4-hydroxybenzyl)-6-(D-ribitylimino)-5,6-dihydrouracil <=> 7,8-Didemethyl-8-hydroxy-5-deazariboflavin. 5-Amino-5-(4-hydroxybenzyl)-6-(D-ribitylimino)-5,6-dihydrouracil + S-Adenosyl-L-methionine <=> 7,8-Didemethyl-8-hydroxy-5-deazariboflavin + Ammonia + L-Methionine + 5'-Deoxyadenosine (R12162, EC 4.3.1.32). Catalysed by FO synthase: fbiC.
3) New starting compound: (2S)-2-Phospholactate <=> (2S)-Lactyl-2-diphospho-5'-guanosine. (2S)-2-Phospholactate + GTP <=> (2S)-Lactyl-2-diphospho-5'-guanosine + Diphosphate (R09397, EC 2.7.7.68). Catalysed by 2-phospho-L-lactate/phosphoenolpyruvate guanylyltransferase: cofC (A3L23_04716).
4) (2S)-Lactyl-2-diphospho-5'-guanosine + 7,8-Didemethyl-8-hydroxy-5-deazariboflavin <=> Coenzyme F420-0. 7,8-Didemethyl-8-hydroxy-5-deazariboflavin + (2S)-Lactyl-2-diphospho-5'-guanosine <=> Coenzyme F420-0 + GMP (R09398, EC 2.7.8.28). Catalysed by LPPG:FO 2-phospho-L-lactate transferase: cofD (A3L23_00047).
5) Coenzyme F420-0 <=> Coenzyme F420-1. Coenzyme F420-0 + GTP + L-Glutamate <=> Coenzyme F420-1 + GDP + Orthophosphate (R09399, EC 6.3.2.31). Catalysed by dehydro coenzyme F420 reductase / coenzyme F420-0:L-glutamate ligase / coenzyme F420-1:gamma-L-glutamate ligase: fbiB_1 (A3L23_00048).
6) Coenzyme F420-1 <=> Coenzyme F420. Coenzyme F420-1 + GTP + L-Glutamate <=> Coenzyme F420 + GDP + Orthophosphate (R09400, EC 6.3.2.34). Catalysed by dehydro coenzyme F420 reductase / coenzyme F420-0:L-glutamate ligase / coenzyme F420-1:gamma-L-glutamate ligase: fbiB_1.

[Ectoine biosynthesis, aspartate => ectoine (module M00033, partly present)]
1) L-Aspartate <=> 4-Phospho-L-aspartate. ATP + L-Aspartate <=> ADP + 4-Phospho-L-aspartate (R00480, EC 2.7.2.4). Catalysed by aspartate kinase: ask (A3L23_02362).
2) 4-Phospho-L-aspartate <=> L-Aspartate 4-semialdehyde. L-Aspartate 4-semialdehyde + Orthophosphate + NADP+ <=> 4-Phospho-L-aspartate + NADPH + H+ (R02291, EC 1.2.1.11). Catalysed by aspartate-semialdehyde dehydrogenase: asd (A3L23_02363).
3) L-Aspartate 4-semialdehyde <=> L-2,4-Diaminobutanoate. L-Glutamate + L-Aspartate 4-semialdehyde <=> 2-Oxoglutarate + L-2,4-Diaminobutanoate (R06977, EC 2.6.1.76). Catalysed by diaminobutyrate-2-oxoglutarate transaminase: ectB (A3L23_03740).
4) L-2,4-Diaminobutanoate <=> N(gamma)-Acetyldiaminobutyrate. Reaction R06978. No gene is listed for this step.
5) N(gamma)-Acetyldiaminobutyrate <=> Ectoine. N(gamma)-Acetyldiaminobutyrate <=> H2O + Ectoine (R06979, EC 4.2.1.108). Catalysed by L-ectoine synthase: ectC (A3L23_03739).

[Assimilatory sulfate reduction, sulfate => H2S (module M00176, partly present)]
1) Sulfate <=> Adenylyl sulfate. ATP + Sulfate <=> Diphosphate + Adenylyl sulfate (R00529, EC 2.7.7.4). Catalysed by sulfate adenylyltransferase subunit 1: cysNC (A3L23_03783); sulfate adenylyltransferase subunit 2: cysD (A3L23_03784).
2) Adenylyl sulfate <=> 3'-Phosphoadenylyl sulfate. Reaction R00509. No gene is listed for this step.
3) 3'-Phosphoadenylyl sulfate <=> Sulfite. Thioredoxin + 3'-Phosphoadenylyl sulfate <=> Thioredoxin disulfide + Sulfite + Adenosine 3',5'-bisphosphate (R02021, EC 1.8.4.8). Catalysed by phosphoadenosine phosphosulfate reductase: cysH_1 (A3L23_03785), cysH_2 (A3L23_05017).
4) Sulfite <=> Hydrogen sulfide. Hydrogen sulfide + 3 NADP+ + 3 H2O <=> Sulfite + 3 NADPH + 3 H+ (R00858, EC 1.8.1.2). Catalysed by sulfite reductase (NADPH) flavoprotein alpha-component: cysJ (A3L23_03546), narB (A3L23_03663). Alternatively: Hydrogen sulfide + 6 Oxidized ferredoxin + 3 H2O <=> Sulfite + 6 Reduced ferredoxin + 6 H+ (R00859, EC 1.8.7.1). Catalysed by sulfite reductase (ferredoxin): sir (A3L23_03786).

[Semi-phosphorylative Entner-Doudoroff pathway, gluconate => glycerate-3P (module M00308, partly present)]
1) D-Gluconic acid <=> 2-Dehydro-3-deoxy-D-gluconate. Reaction R01538. No gene is listed for this step.
2) 2-Dehydro-3-deoxy-D-gluconate <=> 2-Dehydro-3-deoxy-6-phospho-D-gluconate. ATP + 2-Dehydro-3-deoxy-D-gluconate <=> ADP + 2-Dehydro-3-deoxy-6-phospho-D-gluconate (R01541, EC 2.7.1.45). Catalysed by 2-dehydro-3-deoxygluconokinase: kdgK_2 (A3L23_01340), kdgK_3 (A3L23_03558).
3) 2-Dehydro-3-deoxy-6-phospho-D-gluconate <=> D-Glyceraldehyde 3-phosphate + Pyruvate (R05605, EC 4.1.2.14). Catalysed by 2-dehydro-3-deoxyphosphogluconate aldolase / (4S)-4-hydroxy-2-oxoglutarate aldolase: eda (A3L23_01338), kdgA (A3L23_03555).
4) D-Glyceraldehyde 3-phosphate <=> 3-Phospho-D-glyceroyl phosphate. Reaction R01061 (gapA), as in step 3 of module M00165.
5) 3-Phospho-D-glyceroyl phosphate <=> 3-Phospho-D-glycerate. Reaction R01512 (pgk), as in step 2 of module M00165.

[Catechol ortho-cleavage, catechol => 3-oxoadipate (module M00568, partly present)]
1) Catechol <=> cis,cis-Muconate. Catechol + Oxygen <=> cis,cis-Muconate (R00817, EC 1.13.11.1). Catalysed by catechol 1,2-dioxygenase: clcA (A3L23_02195).
2) cis,cis-Muconate <=> (S)-5-Oxo-2,5-dihydrofuran-2-acetate. Reaction R06989. No gene is listed for this step.
3) (S)-5-Oxo-2,5-dihydrofuran-2-acetate <=> 2-Oxo-2,3-dihydrofuran-5-acetate (R06990, EC 5.3.3.4). Catalysed by muconolactone D-isomerase: catC (A3L23_02196).
4) 2-Oxo-2,3-dihydrofuran-5-acetate <=> 3-Oxoadipate. 2-Oxo-2,3-dihydrofuran-5-acetate + H2O <=> 3-Oxoadipate (R02991, EC 3.1.1.24). Catalysed by 3-oxoadipate enol-lactonase / 4-carboxymuconolactone decarboxylase: catD (A3L23_03718).

[Assimilatory nitrate reduction, nitrate => ammonia (module M00531, partly present)]
1) Nitrate <=> Nitrite. Reaction R00791 or R00794 or R00796 or R00798. No gene is listed for this step.
2) Nitrite <=> Ammonia. Ammonia + 3 NAD+ + 2 H2O <=> Nitrite + 3 NADH + 3 H+ (R00787, EC 1.7.1.15, 1.7.1.4). Catalysed by nitrite reductase (NADH) large subunit: nasD_2 (A3L23_04850); nitrite reductase (NADH) small subunit: nirD (A3L23_04849); nitrite reductase [NAD(P)H] small subunit: nasE (A3L23_04275); nitrite reductase [NAD(P)H] large subunit: nasD_1 (A3L23_04274). Alternatively: Ammonia + 3 NADP+ + 2 H2O <=> Nitrite + 3 NADPH + 3 H+ (R00789, EC 1.7.1.4). Catalysed by nitrite reductase [NAD(P)H] small subunit: nasE; nitrite reductase [NAD(P)H] large subunit: nasD_1.

[Further reactions]
  Acetyl-CoA <=> Malonyl-CoA. ATP + Acetyl-CoA + HCO3- <=> ADP + Orthophosphate + Malonyl-CoA (R00742, EC 6.4.1.2). Catalysed by acetyl-CoA carboxylase biotin carboxyl carrier protein: A3L23_00018; acetyl-CoA/propionyl-CoA/long-chain acyl-CoA carboxylase, biotin carboxylase, biotin carboxyl carrier protein: accC_1 (A3L23_00076), accC_2 (A3L23_00378); acetyl-CoA/propionyl-CoA carboxylase carboxyl transferase subunit: accD6 (A3L23_03832).
  3-Hydroxypropionyl-CoA <=> Propenoyl-CoA. 3-Hydroxypropionyl-CoA <=> Propenoyl-CoA + H2O (R03045, EC 4.2.1.17). Catalysed by enoyl-CoA hydratase: echA8_2, A3L23_04767; 3-hydroxyacyl-CoA dehydrogenase / enoyl-CoA hydratase / 3-hydroxybutyryl-CoA epimerase: fadB_3, fadJ.
  Propanoyl-CoA <=> (S)-Methylmalonyl-CoA. ATP + Propanoyl-CoA + HCO3- <=> ADP + Orthophosphate + (S)-Methylmalonyl-CoA (R01859, EC 6.4.1.3). Catalysed by acetyl-CoA/propionyl-CoA/long-chain acyl-CoA carboxylase, biotin carboxylase, biotin carboxyl carrier protein: accC_1, accC_2; acetyl-CoA/propionyl-CoA carboxylase carboxyl transferase subunit: accD6; propionyl-CoA/long-chain acyl-CoA carboxylase carboxyl transferase subunit: accD5_1 (A3L23_00063), accD5_2 (A3L23_00380).
  (S)-Methylmalonyl-CoA <=> (R)-Methylmalonyl-CoA. (R)-Methylmalonyl-CoA <=> (S)-Methylmalonyl-CoA (R02765, EC 5.1.99.1). Catalysed by methylmalonyl-CoA/ethylmalonyl-CoA epimerase: A3L23_03567, A3L23_04987.
  (R)-Methylmalonyl-CoA <=> Succinyl-CoA (R00833, EC 5.4.99.2). Catalysed by methylmalonyl-CoA mutase: mutB (A3L23_04304), mutA_2 (A3L23_04306); methylmalonyl-CoA mutase, N-terminal domain: scpA_2 (A3L23_04980); methylmalonyl-CoA mutase, C-terminal domain: scpA_3 (A3L23_04985).
  (2S)-Ethylmalonyl-CoA <=> (2R)-Ethylmalonyl-CoA (R09979, EC 5.1.99.1). Catalysed by methylmalonyl-CoA/ethylmalonyl-CoA epimerase: A3L23_03567, A3L23_04987.
  Oxaloacetate + Acetyl-CoA <=> Citrate. Citrate + CoA <=> Acetyl-CoA + H2O + Oxaloacetate (R00351, EC 2.3.3.1). Catalysed by citrate synthase: gltA2 (A3L23_00697), citA (A3L23_00702).
  Isocitrate <=> Oxalosuccinate. Isocitrate + NADP+ <=> Oxalosuccinate + NADPH + H+ (R01899, EC 1.1.1.42). Catalysed by isocitrate dehydrogenase: icd.
  Oxalosuccinate <=> 2-Oxoglutarate. Oxalosuccinate <=> 2-Oxoglutarate + CO2 (R00268, EC 1.1.1.42). Catalysed by isocitrate dehydrogenase: icd.
  2-Oxoglutarate <=> L-Glutamate. L-Glutamate + NADP+ + H2O <=> 2-Oxoglutarate + Ammonia + NADPH + H+ (R00248, EC 1.4.1.13, 1.4.1.4). Catalysed by glutamate dehydrogenase (NADP+): gdhA (A3L23_03476); glutamate synthase (NADPH) large chain: gltB_1 (A3L23_01850), gltB_2 (A3L23_04027); glutamate synthase (NADPH) small chain: gltD_1 (A3L23_01851), gltD_2 (A3L23_04028).
  L-2-Aminoadipate 6-semialdehyde <=> L-2-Aminoadipate (R13037). Catalysed by L-aminoadipate-semialdehyde dehydrogenase: gabD_1 (A3L23_01898).
  Glycine <=> L-Serine. 5,10-Methylenetetrahydrofolate + Glycine + H2O <=> Tetrahydrofolate + L-Serine (R00945, EC 2.1.2.1). Catalysed by glycine hydroxymethyltransferase: glyA2 (A3L23_02144), glyA1 (A3L23_03011).
  Hydroxypyruvate <=> D-Glycerate. D-Glycerate + NAD+ <=> Hydroxypyruvate + NADH + H+ (R01388, EC 1.1.1.26). Catalysed by glyoxylate reductase: A3L23_00629.
  D-Glycerate <=> 2-Phospho-D-glycerate. D-Glycerate + ATP <=> 2-Phospho-D-glycerate + ADP (R08572, EC 2.7.1.165). Catalysed by glycerate 2-kinase: garK_1 (A3L23_00272), garK_2 (A3L23_03466), garK_3 (A3L23_03897).
  2-Phospho-D-glycerate <=> Phosphoenolpyruvate. 2-Phospho-D-glycerate <=> Phosphoenolpyruvate + H2O (R00658, EC 4.2.1.11). Catalysed by enolase 1/2/3: eno (A3L23_00498).
  trans-Cinnamate <=> cis-3-(3-Carboxyethenyl)-3,5-cyclohexadiene-1,2-diol. trans-Cinnamate + Oxygen + NADH + H+ <=> cis-3-(3-Carboxyethenyl)-3,5-cyclohexadiene-1,2-diol + NAD+ (R06783, EC 1.14.12.19). Catalysed by 3-phenylpropionate/trans-cinnamate dioxygenase ferredoxin reductase component: thcD_1 (A3L23_01169), bedA (A3L23_01317), thcD_2 (A3L23_03552), camA (A3L23_05141); 3-phenylpropionate/trans-cinnamate dioxygenase ferredoxin component: hcaC (A3L23_02132).
  trans-3-Hydroxycinnamate <=> trans-2,3-Dihydroxycinnamate. trans-3-Hydroxycinnamate + Oxygen + NADH + H+ <=> trans-2,3-Dihydroxycinnamate + H2O + NAD+ (R06787, EC 1.14.13.127). Catalysed by 3-(3-hydroxy-phenyl)propionate hydroxylase: mhpA (A3L23_02166).
  4-Methylbenzyl alcohol <=> p-Tolualdehyde. 4-Methylbenzyl alcohol + NAD+ <=> p-Tolualdehyde + NADH + H+ (R05282, EC 1.1.1.90). Catalysed by aryl-alcohol dehydrogenase: xylB_1 (A3L23_00946).
  2-Methylbenzyl alcohol <=> 2-Methylbenzaldehyde. 2-Methylbenzyl alcohol + NAD+ <=> 2-Methylbenzaldehyde + NADH + H+ (R05348, EC 1.1.1.90). Catalysed by aryl-alcohol dehydrogenase: xylB_1.
  3-Methylbenzyl alcohol <=> 3-Methylbenzaldehyde. 3-Methylbenzyl alcohol + NAD+ <=> 3-Methylbenzaldehyde + NADH + H+ (R05347, EC 1.1.1.90). Catalysed by aryl-alcohol dehydrogenase: xylB_1.
  Acetate <=> Acetyl-CoA. ATP + Acetate + CoA <=> AMP + Diphosphate + Acetyl-CoA (R00235, EC 6.2.1.1). Catalysed by acetyl-CoA synthetase: acsA_3 (A3L23_01437), acsA_4 (A3L23_02401).
  10-Formyltetrahydrofolate <=> 5,10-Methenyltetrahydrofolate. 5,10-Methenyltetrahydrofolate + H2O <=> 10-Formyltetrahydrofolate + H+ (R01655, EC 3.5.4.9). Catalysed by methylenetetrahydrofolate dehydrogenase (NADP+) / methenyltetrahydrofolate cyclohydrolase: folD_1 (A3L23_00154), folD_2 (A3L23_02127).
  5,10-Methenyltetrahydrofolate <=> 5,10-Methylenetetrahydrofolate. 5,10-Methylenetetrahydrofolate + NADP+ <=> 5,10-Methenyltetrahydrofolate + NADPH (R01220, EC 1.5.1.5). Catalysed by methylenetetrahydrofolate dehydrogenase (NADP+) / methenyltetrahydrofolate cyclohydrolase: folD_1, folD_2.
  5,10-Methylenetetrahydrofolate <=> 5-Methyltetrahydrofolate. 5-Methyltetrahydrofolate + NAD+ <=> 5,10-Methylenetetrahydrofolate + NADH + H+ (R07168, EC 1.5.1.54). Catalysed by methylenetetrahydrofolate reductase (NADH): metF (A3L23_03934).
  2,5-Dihydroxypyridine <=> N-Formylmaleamic acid. 2,5-Dihydroxypyridine + Oxygen <=> N-Formylmaleamic acid (R09125, EC 1.13.11.9). Catalysed by 2,5-dihydroxypyridine 5,6-dioxygenase: nicX (A3L23_03312).
  (2R)-O-Phospho-3-sulfolactate <=> (2R)-3-Sulfolactate. (2R)-O-Phospho-3-sulfolactate + H2O <=> (2R)-3-Sulfolactate + Orthophosphate (R05789, EC 3.1.3.71). Catalysed by 2-phosphosulfolactate phosphatase: comB (A3L23_04591).
  L-Ribulose 5-phosphate <=> D-Xylulose 5-phosphate (R05850, EC 5.1.3.4). Catalysed by L-ribulose-5-phosphate 4-epimerase: ulaF (A3L23_00425).
  3-Oxopropanoate <=> Acetyl-CoA. 3-Oxopropanoate + CoA + NAD+ <=> Acetyl-CoA + CO2 + NADH + H+ (R00705, EC 1.2.1.18, 1.2.1.27). Catalysed by malonate-semialdehyde dehydrogenase (acetylating) / methylmalonate-semialdehyde dehydrogenase: bauC_1 (A3L23_03253), bauC_2 (A3L23_03854).
  3-Oxopropanoate <=> Acetyl-CoA. 3-Oxopropanoate + CoA + NADP+ <=> Acetyl-CoA + CO2 + NADPH + H+ (R00706, EC 1.2.1.18). Catalysed by malonate-semialdehyde dehydrogenase (acetylating) / methylmalonate-semialdehyde dehydrogenase: bauC_1, bauC_2.
  D-Fructose 6-phosphate <=> D-Fructose 1,6-bisphosphate. ATP + D-Fructose 6-phosphate <=> ADP + D-Fructose 1,6-bisphosphate (R00756, EC 2.7.1.11). Catalysed by ATP-dependent phosphofructokinase / diphosphate-dependent phosphofructokinase: pfkA (A3L23_04741).
  Ectoine <=> N(alpha)-Acetyl-L-2,4-diaminobutyrate. Ectoine + H2O <=> N(alpha)-Acetyl-L-2,4-diaminobutyrate (R09800, EC 3.5.4.44). Catalysed by ectoine hydrolase: doeA (A3L23_03751).
  Benzyl alcohol <=> Benzaldehyde. Benzyl alcohol + NAD+ <=> Benzaldehyde + NADH + H+ (R01763, EC 1.1.1.90). Catalysed by aryl-alcohol dehydrogenase: xylB_1.
  (Z)-But-2-ene-1,2,3-tricarboxylate <=> (2S,3R)-3-Hydroxybutane-1,2,3-tricarboxylate. (2S,3R)-3-Hydroxybutane-1,2,3-tricarboxylate <=> (Z)-But-2-ene-1,2,3-tricarboxylate + H2O (R04425, EC 4.2.1.99). Catalysed by aconitate hydratase A / 2-methylisocitrate dehydratase: acnA.
  (S)-Malate <=> Oxaloacetate. (S)-Malate + Quinone <=> Oxaloacetate + Hydroquinone (R00361, EC 1.1.5.4). Catalysed by malate dehydrogenase (quinone): mqo (A3L23_04637).
  Acetaldehyde <=> Acetate. Acetaldehyde + NAD+ + H2O <=> Acetate + NADH + H+ (R00710, EC 1.2.1.3). Catalysed by aldehyde dehydrogenase (NAD+): ald_1 (A3L23_01007).
  Acetaldehyde <=> Acetate. Acetaldehyde + NADP+ + H2O <=> Acetate + NADPH + H+ (R00711, EC 1.2.1.5, 1.2.1.-). Catalysed by aldehyde dehydrogenase (NAD(P)+): A3L23_01358; aldehyde dehydrogenase: thcA (A3L23_00286).
  Glycolate <=> Glyoxylate. Glycolate + Oxygen <=> Glyoxylate + Hydrogen peroxide (R00475, EC 1.1.3.15). Catalysed by glycolate dehydrogenase FAD-linked subunit: A3L23_02235, A3L23_03049, A3L23_03231.
  Glycolate <=> Glyoxylate. Glycolate + Acceptor <=> Glyoxylate + Reduced acceptor (R00476, EC 1.1.99.14). Catalysed by glycolate dehydrogenase FAD-linked subunit: A3L23_02235, A3L23_03049, A3L23_03231.
  Glycolate <=> Glyoxylate. Glycolate + NAD+ <=> Glyoxylate + NADH + H+ (R00717, EC 1.1.1.26). Catalysed by glyoxylate reductase: A3L23_00629.
  Fumarate + Acetoacetate <=> 4-Fumarylacetoacetate. Acetoacetate + Fumarate <=> 4-Fumarylacetoacetate + H2O (R01364, EC 3.7.1.2). Catalysed by fumarylacetoacetase: A3L23_02250.
  (S)-Malate <=> Glyoxylate. (S)-Malate + CoA <=> Acetyl-CoA + H2O + Glyoxylate (R00472, EC 2.3.3.9). Catalysed by malate synthase: glcB_2 (A3L23_04180).
  Pyruvate <=> Phosphoenolpyruvate. ATP + Pyruvate <=> ADP + Phosphoenolpyruvate (R00200, EC 2.7.1.40). Catalysed by pyruvate kinase: pyk (A3L23_04029).
  Phosphoenolpyruvate <=> Enolpyruvoyl-2-diphospho-5'-guanosine. Phosphoenolpyruvate + GTP <=> Enolpyruvoyl-2-diphospho-5'-guanosine + Diphosphate (R12646, EC 2.7.7.105). Catalysed by 2-phospho-L-lactate/phosphoenolpyruvate guanylyltransferase: cofC.
  Enolpyruvoyl-2-diphospho-5'-guanosine + 7,8-Didemethyl-8-hydroxy-5-deazariboflavin <=> Dehydro coenzyme F420-0. Enolpyruvoyl-2-diphospho-5'-guanosine + 7,8-Didemethyl-8-hydroxy-5-deazariboflavin <=> GMP + Dehydro coenzyme F420-0 (R12648, EC 2.7.8.28). Catalysed by LPPG:FO 2-phospho-L-lactate transferase: cofD.
  Dehydro coenzyme F420-0 <=> Coenzyme F420-0. Coenzyme F420-0 + FMN <=> Dehydro coenzyme F420-0 + Reduced FMN (R12720, EC 1.3.8.17). Catalysed by dehydro coenzyme F420 reductase / coenzyme F420-0:L-glutamate ligase / coenzyme F420-1:gamma-L-glutamate ligase: fbiB_1.
  Pyruvate <=> Acetyl-CoA. Pyruvate + CoA + NAD+ <=> Acetyl-CoA + CO2 + NADH + H+ (R00209, EC 1.2.1.104). Catalysed by pyruvate dehydrogenase E1 component: aceE_1 (A3L23_01325), aceE_2 (A3L23_03837); dihydrolipoyl dehydrogenase: lpd (A3L23_01025), pdhD (A3L23_02243), lpdC (A3L23_02724); pyruvate dehydrogenase E2 component (dihydrolipoyllysine-residue acetyltransferase): pdhC_2 (A3L23_01014), dlaT (A3L23_03888).
  Pyruvate + Succinate semialdehyde <=> 2,4-Dihydroxyhept-2-enedioate. Succinate semialdehyde + Pyruvate <=> 2,4-Dihydroxyhept-2-enedioate (R01647, EC 4.1.2.52). Catalysed by 4-hydroxy-2-oxoheptanedioate aldolase: garL (A3L23_01197).
  Succinate semialdehyde <=> Succinate. Succinate semialdehyde + NAD+ + H2O <=> Succinate + NADH + H+ (R00713, EC 1.2.1.16). Catalysed by succinate-semialdehyde dehydrogenase / glutarate-semialdehyde dehydrogenase: sad_1, sad_2, gabD2, gabD1, sad_4.
  Succinate semialdehyde <=> Succinate. Succinate semialdehyde + NADP+ + H2O <=> Succinate + NADPH + H+ (R00714, EC 1.2.1.16, 1.2.1.79). Catalysed by succinate-semialdehyde dehydrogenase / glutarate-semialdehyde dehydrogenase: sad_1, sad_2, gabD2, gabD1, sad_4.
  (S)-3-Hydroxybutanoyl-CoA <=> Acetoacetyl-CoA. (S)-3-Hydroxybutanoyl-CoA + NADP+ <=> Acetoacetyl-CoA + NADPH + H+ (R01976, EC 1.1.1.157). Catalysed by 3-hydroxybutyryl-CoA dehydrogenase: hbd_1, fadB2_1, hbd_2, fadB2_2.
  4-Methylcatechol <=> 3-Methyl-cis,cis-hexadienedioate. 4-Methylcatechol + Oxygen <=> 3-Methyl-cis,cis-hexadienedioate (R05299, EC 1.13.11.1). Catalysed by catechol 1,2-dioxygenase: clcA.
  Oxaloacetate <=> Phosphoenolpyruvate. GTP + Oxaloacetate <=> GDP + Phosphoenolpyruvate + CO2 (R00431, EC 4.1.1.32). Catalysed by phosphoenolpyruvate carboxykinase (GTP): pckG (A3L23_01403).
  Oxaloacetate <=> Phosphoenolpyruvate. ITP + Oxaloacetate <=> IDP + Phosphoenolpyruvate + CO2 (R00726, EC 4.1.1.32). Catalysed by phosphoenolpyruvate carboxykinase (GTP): pckG.
  Adipyl-CoA <=> 5-Carboxy-2-pentenoyl-CoA. Adipyl-CoA + FAD <=> 5-Carboxy-2-pentenoyl-CoA + FADH2 (R06943, EC 1.3.99.-). Catalysed by acyl-CoA dehydrogenase: mmgC_2 (A3L23_00975).
  L-Glutamate <=> L-Glutamine. 2 L-Glutamate + NADP+ <=> L-Glutamine + 2-Oxoglutarate + NADPH + H+ (R00114, EC 1.4.1.13). Catalysed by glutamate synthase (NADPH) large chain: gltB_1, gltB_2; glutamate synthase (NADPH) small chain: gltD_1, gltD_2.
  L-Glutamate <=> 2-Oxoglutarate. L-Glutamate + NAD+ + H2O <=> 2-Oxoglutarate + Ammonia + NADH + H+ (R00243, EC 1.4.1.2). Catalysed by glutamate dehydrogenase: gdh (A3L23_03689).
  2-Oxoglutarate <=> Succinyl-CoA. 2-Oxoglutarate + CoA + NAD+ <=> Succinyl-CoA + CO2 + NADH + H+ (R08549, EC 1.2.1.105). Catalysed by dihydrolipoyl dehydrogenase: lpd, pdhD, lpdC; multifunctional 2-oxoglutarate metabolism enzyme: kgd (A3L23_03146).
  L-Glutamate <=> 4-Aminobutanoate. L-Glutamate <=> 4-Aminobutanoate + CO2 (R00261, EC 4.1.1.15). Catalysed by glutamate decarboxylase: gadA (A3L23_01795).
  4-Aminobutanoate <=> Succinate semialdehyde. 4-Aminobutanoate + 2-Oxoglutarate <=> Succinate semialdehyde + L-Glutamate (R01648, EC 2.6.1.19). Catalysed by 4-aminobutyrate aminotransferase: davT (A3L23_03747); 4-aminobutyrate aminotransferase / (S)-3-amino-2-methylpropionate transaminase / 5-aminovalerate transaminase: gabT_1.
  L-Glutamate <=> L-Glutamyl-tRNA(Glu). tRNA(Glu) + L-Glutamate + ATP <=> L-Glutamyl-tRNA(Glu) + Diphosphate + AMP (R05578, EC 6.1.1.17). Catalysed by glutamyl-tRNA synthetase: gluQ (A3L23_02300), gltX (A3L23_04728).
